# Cardiolipin Biosynthesis CL(a-13:0/14:0/a-21:0/i-24:0) (SMP0309492)

Organism: Mus musculus
Category: Metabolite Pathway / Metabolic

## Summary
Cardiolipin (CL) is an important component of the inner mitochondrial membrane where it constitutes about 20% of the total lipid composition. It is essential for the optimal function of numerous enzymes that are involved in mitochondrial energy metabolism (Wikipedia). Cardiolipin biosynthesis occurs mainly in the mitochondria, but there also exists an alternative synthesis route for CDP-diacylglycerol that takes place in the endoplasmic reticulum. This second route may supplement this pathway. All membrane-localized enzymes are coloured dark green in the image. First, dihydroxyacetone phosphate (or glycerone phosphate) from glycolysis is used by the cytosolic enzyme glycerol-3-phosphate dehydrogenase [NAD(+)] to synthesize sn-glycerol 3-phosphate. Second, the mitochondrial outer membrane enzyme glycerol-3-phosphate acyltransferase esterifies an acyl-group to the sn-1 position of sn-glycerol 3-phosphate to form 1-acyl-sn-glycerol 3-phosphate (lysophosphatidic acid or LPA). Third, the enzyme 1-acyl-sn-glycerol-3-phosphate acyltransferase converts LPA into phosphatidic acid (PA or 1,2-diacyl-sn-glycerol 3-phosphate) by esterifying an acyl-group to the sn-2 position of the glycerol backbone. PA is then transferred to the inner mitochondrial membrane to continue cardiolipin synthesis. Fourth, magnesium-dependent phosphatidate cytidylyltransferase catalyzes the conversion of PA into CDP-diacylglycerol. Fifth, CDP-diacylglycerol--glycerol-3-phosphate 3-phosphatidyltransferase synthesizes phosphatidylglycerophosphate (PGP). Sixth, phosphatidylglycerophosphatase and protein-tyrosine phosphatase dephosphorylates PGP to form phosphatidylglycerol (PG). Last, cardiolipin synthase catalyzes the synthesis of cardiolipin by transferring a phosphatidyl group from a second CDP-diacylglycerol to PG. It requires a divalent metal cation cofactor.

## References
PMID 3027100, PMID 3755721, PMID 3015943, PMID 1721057, PMID 16682971, PMID 16141072